One subsystem of Gallimonas_sp944367465_corn_gapFilled_adapted (ParkinsonLab/Chicken_microbiome), a genome-scale metabolic model of an organism or community that the file does not name: 4 reactions and 2 genes.

reaction | equation | compartment | EC | gene rule | PMID
1,2-Ethanediol:NAD+ oxidoreductase | NAD + 1,2-Ethanediol <-> H+ + NADH + Glycolaldehyde | cytosol | 1.1.1.77 | k141_104_2470_3609 or k141_272_953_3535 | -
Propane-1,2-diol:NAD+ oxidoreductase | NAD + 1,2-Propanediol <-> H+ + NADH + L-Lactaldehyde | cytosol | 1.1.1.77 | k141_104_2470_3609 or k141_272_953_3535 | -
(S)-Propane-1,2-diol:NAD+ oxidoreductase | NAD + (2S)-propane-1,2-diol <-> H+ + NADH + L-Lactaldehyde | cytosol | 1.1.1.77 | k141_104_2470_3609 or k141_272_953_3535 | -
(R)-Propane-1,2-diol:NAD+ oxidoreductase | NAD + (R)-1,2-Propanediol <-> H+ + NADH + D-Lactaldehyde | cytosol | 1.1.1.77 | k141_104_2470_3609 or k141_272_953_3535 | -

Genes: k141_104_2470_3609, k141_272_953_3535

Subsystem: PWY-8440